# Exopolysaccharide biosynthesis - Haloarcula hispanica ATCC 33960
KEGG pathway hhi00543
Organism: Haloarcula hispanica ATCC 33960 (Prokaryotes > Archaea > Methanobacteriota > Haloarcula)
Genes are placed on KEGG's reference pathway by orthology. The organism may not use every step.
Class: Metabolism > Glycan biosynthesis and metabolism

Genes:
* gtr-4 (HAH_5171): glycosyltransferase [K03208]
* cysE2 (HAH_1693): serine acetyltransferase [K00640; EC 2.3.1.30]
* cysE1 (HAH_5223): serine acetyltransferase [K00640; EC 2.3.1.30]
